Organism: Bos taurus
Category: Metabolite Pathway / Metabolic
Propagated by homology from SMP0024506

Summary
A triglyceride (TG, triacylglycerol, TAG, or triacylglyceride) is an ester derived from glycerol and three fatty acids. Triglycerides are the main constituents of body fat in humans and other animals, as well as vegetable fat. They are also present in the blood to enable the bidirectional transference of adipose fat and blood glucose from the liver, and are a major component of human skin oils. (Wikipedia) De novo biosynthesis of triglycerides is also known as the phosphatidic acid pathway, and it is mainly associated with the liver and adipose tissue. All membrane-localized enzymes are coloured dark green in the image. First, dihydroxyacetone phosphate (or glycerone phosphate) from glycolysis is used by the cytosolic enzyme glycerol-3-phosphate dehydrogenase [NAD(+)] to synthesize sn-glycerol 3-phosphate. Second, the mitochondrial outer membrane enzyme glycerol-3-phosphate acyltransferase esterifies an acyl-group to the sn-1 position of sn-glycerol 3-phosphate to form 1-acyl-sn-glycerol 3-phosphate (lysophosphatidic acid or LPA). The next three steps are localized to the endoplasmic reticulum membrane. The enzyme 1-acyl-sn-glycerol-3-phosphate acyltransferase converts LPA into phosphatidic acid (1,2-diacyl-sn-glycerol 3-phosphate) by esterifying an acyl-group to the sn-2 position of the glycerol backbone. Next, magnesium-dependent phosphatidate phosphatase catalyzes the conversion of phosphatidic acid into diacylglycerol. Last, the enzyme diacylglycerol O-acyltransferase synthesizes triacylglycerol from diacylglycerol and a fatty acyl-CoA.

Reactions among these elements
1. Dihydroxyacetone phosphate + NADH => Glycerol 3-phosphate + NAD; catalysed by Glycerol-3-phosphate dehydrogenase [NAD(+)], cytoplasmic (GPD1)
2. γ-Linolenoyl-CoA + Glycerol 3-phosphate => Coenzyme A + LysoPA(18:3(6Z,9Z,12Z)/0:0); catalysed by Glycerol-3-phosphate acyltransferase (GNPAT)
3. LysoPA(18:3(6Z,9Z,12Z)/0:0) + Myristoleoyl-CoA => Coenzyme A + PA(18:3(6Z,9Z,12Z)/14:1(9Z)); catalysed by 1-Acyl-sn-glycerol-3-phosphate acyltransferase
4. PA(18:3(6Z,9Z,12Z)/14:1(9Z)) + Water => DG(18:3(6Z,9Z,12Z)/14:1(9Z)/0:0) + Phosphate; catalysed by Phosphatidate phosphatase
5. DG(18:3(6Z,9Z,12Z)/14:1(9Z)/0:0) + α-Linolenoyl-CoA => TG(18:3(6Z,9Z,12Z)/14:1(9Z)/18:3(9Z,12Z,15Z)) + Coenzyme A; catalysed by Diacylglycerol O-acyltransferase

Proteins
Glycerol-3-phosphate dehydrogenase [NAD(+)], cytoplasmic (GPD1, Q5EA88)

Metabolites
Coenzyme A; DG(18:3(6Z,9Z,12Z)/14:1(9Z)/0:0); Dihydroxyacetone phosphate; Glycerol 3-phosphate; Hydrogen Ion; LysoPA(18:3(6Z,9Z,12Z)/0:0); Myristoleoyl-CoA; NAD; NADH; PA(18:3(6Z,9Z,12Z)/14:1(9Z)); Phosphate; TG(18:3(6Z,9Z,12Z)/14:1(9Z)/18:3(9Z,12Z,15Z)); Water; α-Linolenoyl-CoA; γ-Linolenoyl-CoA

References
PMID 16305752, PMID 16276094, PMID 11860120, PMID 19393038, PMID 11827942, PMID 12077321

Pathway: De Novo Triacylglycerol Biosynthesis TG(18:3(6Z,9Z,12Z)/14:1(9Z)/18:3(9Z,12Z,15Z)) (SMP0156893)